One subsystem of GCF_964063755.1_Latilactobacillus_sakei_CIRM-BIA1912_protein_gapfilled_noO2_appliedMedium (Shinzen31/models_gapfilled), a genome-scale metabolic model of an organism or community that the file does not name: 4 reactions and 3 genes.
The model file names no subsystems; reactions are grouped by the subsystem or pathway that their identifiers have in BiGG, VMH, KEGG or MetaCyc, so a group may be only a fragment of its pathway.

reaction | equation | compartment | EC | gene rule | PMID
S-(hydroxymethyl)glutathione synthase | GSH + Formaldehyde <=> S-(Hydroxymethyl)glutathione | cytosol | 4.4.1.22 | - | -
D-fructose-1,6-bisphosphate D-glyceraldehyde-3-phosphate-lyase (glycerone-phosphate-forming) | D-fructose-1,6-bisphosphate <=> Glycerone-phosphate + Glyceraldehyde3-phosphate | cytosol | 4.1.2.13 | WP_011375222.1 | -
D-Fructose-1,6-bisphosphate 1-phosphohydrolase | H2O + D-fructose-1,6-bisphosphate => Phosphate + D-fructose-6-phosphate | cytosol | 3.1.3.11 | WP_056948138.1 | -
ATP:D-fructose-6-phosphate 1-phosphotransferase | ATP + D-fructose-6-phosphate => ADP + H+ + D-fructose-1,6-bisphosphate | cytosol | 2.7.1.11 | WP_011374735.1 | -

Genes: WP_011375222.1, WP_056948138.1, WP_011374735.1

Subsystem: Methane metabolism